A KEGG organism pathway
Organism: Micromonospora sp. L5 (Prokaryotes > Bacteria > Actinomycetota > Micromonospora)
The steps and any description are KEGG's general ones. This genome's genes are matched to them by orthology.

[Genes]
ML5_6248: cell wall hydrolase/autolysin [K01448; EC 3.5.1.28]
ML5_6132: Peptidylprolyl isomerase [K03767; EC 5.2.1.8]

This pathway is Cationic antimicrobial peptide (CAMP) resistance - Micromonospora sp. L5.
KEGG pathway mil01503
Class: Human Diseases > Drug resistance: antimicrobial
